One subsystem of B_fragilis_NCTC9343 (cumbof/muODE), a genome-scale metabolic model of an organism or community that the file does not name: 19 reactions and 7 genes.

1. diphosphate:D-fructose-6-phosphate 1-phosphotransferase, EC 2.7.1.90
   PPi + D-fructose-6-phosphate → H+ + Phosphate + D-fructose-1,6-bisphosphate  (cytosol)
   Genes: NC_003228_3_165 or NC_003228_3_2866 or NC_003228_3_3477

2. D-fructose-1,6-bisphosphate D-glyceraldehyde-3-phosphate-lyase (glycerone-phosphate-forming), EC 4.1.2.13
   D-fructose-1,6-bisphosphate ⇌ Glycerone-phosphate + Glyceraldehyde3-phosphate  (cytosol)
   Genes: NC_003228_3_3021 or NC_003228_3_3068

3. Sedoheptulose 1,7-bisphosphate D-glyceraldehyde-3-phosphate-lyase, EC 4.1.2.13
   Sedoheptulose 1,7-bisphosphate ⇌ Glycerone-phosphate + D-Erythrose4-phosphate  (cytosol)
   Genes: NC_003228_3_3021 or NC_003228_3_3068

4. D-Fructose 1-phosphate D-glyceraldehyde-3-phosphate-lyase, EC 4.1.2.13
   D-fructose-1-phosphate ⇌ Glycerone-phosphate + D-Glyceraldehyde  (cytosol)
   Genes: NC_003228_3_3021 or NC_003228_3_3068

5. beta-D-fructose-1,6-bisphosphate D-glyceraldehyde-3-phosphate-lyase (glycerone-phosphate-forming), EC 4.1.2.13
   1,6-di-O-phosphonato-beta-D-fructofuranose ⇌ Glycerone-phosphate + Glyceraldehyde3-phosphate  (cytosol)
   Genes: NC_003228_3_3021 or NC_003228_3_3068

6. D-Fructose 6-phosphate:D-glyceraldehyde-3-phosphate glycolaldehyde transferase, EC 2.2.1.1
   D-fructose-6-phosphate + Glyceraldehyde3-phosphate ⇌ D-Xylulose5-phosphate + D-Erythrose4-phosphate  (cytosol)
   Genes: NC_003228_3_1560

7. D-Ribulose-5-phosphate 3-epimerase, EC 5.1.3.1
   D-Ribulose5-phosphate ⇌ D-Xylulose5-phosphate  (cytosol)
   Genes: NC_003228_3_3612

8. Sedoheptulose-7-phosphate:D-glyceraldehyde-3-phosphate glycolaldehyde transferase, EC 2.2.1.1
   Glyceraldehyde3-phosphate + Sedoheptulose7-phosphate ⇌ ribose-5-phosphate + D-Xylulose5-phosphate  (cytosol)
   Genes: NC_003228_3_1560

9. D-ribose-5-phosphate aldose-ketose-isomerase, EC 5.3.1.6
   ribose-5-phosphate ⇌ D-Ribulose5-phosphate  (cytosol)

10. D-ribose-5-phosphate aldose-ketose-isomerase, EC 5.3.1.6
   alpha-D-Ribose 5-phosphate ⇌ D-Ribulose5-phosphate  (cytosol)

11. sedoheptulose-7-phosphate:D-glyceraldehyde-3-phosphate glycolaldehydetransferase, EC 2.2.1.1
   ribose-5-phosphate + Aminofructose 6-phosphate ⇌ Sedoheptulose7-phosphate + Iminoerythrose 4-phosphate  (cytosol)
   Genes: NC_003228_3_1560

12. D-Sedoheptulose-7-phosphate:thiamin diphosphate glycolaldehydetransferase, EC 2.2.1.1
   TPP + Sedoheptulose7-phosphate ⇌ ribose-5-phosphate + 2-(1,2-Dihydroxyethyl)-TPP  (cytosol)
   Genes: NC_003228_3_1560

13. D-xylulose-5-phosphate:thiamin diphosphate glycolaldehydetransferase, EC 2.2.1.1
   TPP + D-Xylulose5-phosphate ⇌ Glyceraldehyde3-phosphate + 2-(1,2-Dihydroxyethyl)-TPP  (cytosol)
   Genes: NC_003228_3_1560

14. Sedoheptulose-7-phosphate:D-glyceraldehyde-3-phosphate glycolaldehyde transferase, EC 2.2.1.1
   Glyceraldehyde3-phosphate + Sedoheptulose7-phosphate ⇌ D-Xylulose5-phosphate + alpha-D-Ribose 5-phosphate  (cytosol)
   Genes: NC_003228_3_1560

15. beta-D-Fructose 6-phosphate:D-glyceraldehyde-3-phosphate glycolaldehyde transferase, EC 2.2.1.1
   Glyceraldehyde3-phosphate + 6-O-phosphonato-beta-D-fructofuranose ⇌ D-Xylulose5-phosphate + D-Erythrose4-phosphate  (cytosol)
   Genes: NC_003228_3_1560

16. sedoheptulose-7-phosphate:D-glyceraldehyde-3-phosphate glycolaldehydetransferase, EC 2.2.1.1
   Aminofructose 6-phosphate + alpha-D-Ribose 5-phosphate ⇌ Sedoheptulose7-phosphate + Iminoerythrose 4-phosphate  (cytosol)
   Genes: NC_003228_3_1560

17. D-Sedoheptulose-7-phosphate:thiamin diphosphate glycolaldehydetransferase, EC 2.2.1.1
   TPP + Sedoheptulose7-phosphate ⇌ 2-(1,2-Dihydroxyethyl)-TPP + alpha-D-Ribose 5-phosphate  (cytosol)
   Genes: NC_003228_3_1560

18. diphosphate:beta-D-fructose-6-phosphate 1-phosphotransferase, EC 2.7.1.90
   PPi + 6-O-phosphonato-beta-D-fructofuranose → H+ + Phosphate + 1,6-di-O-phosphonato-beta-D-fructofuranose  (cytosol)
   Genes: NC_003228_3_165 or NC_003228_3_2866 or NC_003228_3_3477

19. Ribulose Phosphate 3 Epimerase, EC 5.1.3.1
   L-ribulose-5-phosphate ⇌ L-Xylulose 5-phosphate  (cytosol)
   Genes: NC_003228_3_3612

Genes: NC_003228_3_165, NC_003228_3_2866, NC_003228_3_3477, NC_003228_3_1560, NC_003228_3_3021, NC_003228_3_3068, NC_003228_3_3612

Subsystem: pentose phosphate pathway (non-oxidative branch) II